Holdemania filiformis VPI J1-31B-1, DSM 12042 (opencobra/cobratoolbox): CoA synthesis
Organism: Holdemania filiformis
7 reactions and 3 genes.

1. acyl-carrier protein synthase (ACPS1), EC 2.7.8.7
   apoprotein + CoA -> acyl carrier protein + H+ + adenosine 3,5-bismonophosphate(4-)  (cytosol)

2. Pantothenate Kinase (PNTK), EC 2.7.1.33
   ATP + (R)-Pantothenate -> D-4-Phosphopantothenate + ADP + H+  (cytosol)
   Genes: 545696.5.peg.3489

3. Phosphopantothenate-Cysteine Ligase (PPNCL3), EC 6.3.2, 6.3.2.5
   D-4-Phosphopantothenate + ATP + L-cysteine -> N-((R)-4-Phosphopantothenoyl)-L-cysteine + AMP + H+ + Diphosphate  (cytosol)
   Genes: 545696.5.peg.3490

4. Phosphopantothenoylcysteine Decarboxylase (PPCDC), EC 4.1.1.36
   N-((R)-4-Phosphopantothenoyl)-L-cysteine + H+ -> CO2 + Pantetheine 4-phosphate  (cytosol)
   Genes: 545696.5.peg.3490

5. Phosphopantetheine Adenylyltransferase (Ec 2.7.7.3) (PTPAT)
   ATP + H+ + Pantetheine 4-phosphate -> Dephospho-CoA + Diphosphate  (cytosol)
   Genes: 545696.5.peg.1449

6. Dephospho Coenzyme A Kinase (DPCOAK), EC 2.7.1.24
   ATP + Dephospho-CoA -> ADP + CoA + H+  (cytosol)

7. (R)-4-Phosphopantothenate:L-Cysteine Ligase Ec:6.3.2.5 (r0671)
   D-4-Phosphopantothenate + CTP + L-cysteine -> N-((R)-4-Phosphopantothenoyl)-L-cysteine + CMP + H+ + Diphosphate  (cytosol)
   Genes: 545696.5.peg.3490

Genes: 545696.5.peg.3489, 545696.5.peg.3490, 545696.5.peg.1449